map00980 in Lactiplantibacillus plantarum WCFS1
Subsystem of LPL_AU3 (Devlin-Moyer/macaw), a genome-scale metabolic model of Lactiplantibacillus plantarum WCFS1. It holds 4 reactions and 10 genes.

- Acetaldehyde + NAD+ + H2O => Acetate + NADH + 2 H+ in the cytosol. Aldehyde dehydrogenase (acetaldehyde, NAD) (EC 1.2.1.3, 1.2.1.5), encoded by (lp_0047) or (lp_3092) or (lp_0047 and lp_3092).
- NAD+ + Choline C5H14NO => Betaine aldehyde + NADH + H+ in the cytosol. Choline dehydrogenase (EC 1.1.1, 1.1.1.1), encoded by (lp_3662) or (lp_3051).
- 3,4-Dihydroxymandelaldehyde + H+ + NADH <=> NAD+ + 3,4-Dihydroxyphenylethyleneglycol in the cytosol. 3,4-Dihydroxyphenylethyleneglycol NAD+ oxidoreductase (EC 1.1.1.1), encoded by lp_3054.
- Acetaldehyde + H2O + NADP+ => Acetate + 2 H+ + NADPH in the cytosol. Aldehyde dehydrogenase (acetaldehyde, NADP) (EC 1.2.1.-, 1.2.1.4, 1.2.1.5), encoded by (lp_3045) or (lp_2568) or (lp_2089) or (lp_0364) or (lp_1668) or (lp_0047).

Genes: lp_0047, lp_3092, lp_3662, lp_3051, lp_3054, lp_3045, lp_2568, lp_2089, lp_0364, lp_1668